B_producta (DriesClose/Validation-PaRMMoSaHN): L-rhamnose degradation II
Organism: an organism or community that the file does not name
4 reactions and 4 genes.

1. Pyruvaldehyde:NAD+ oxidoreductase, EC 1.2.1.22
   H2O + NAD + 2-Oxopropanal -> 2 H+ + Pyruvate + NADH  (cytosol)
   Genes: OCPOBL_13455

2. (S)-lactaldehyde:NAD+ oxidoreductase, EC 1.2.1.21
   H2O + NAD + L-Lactaldehyde -> 2 H+ + NADH + L-Lactate  (cytosol)
   Genes: OCPOBL_13455

3. L-Rhamnofuranose:NAD+ 1-oxidoreductase, EC 1.1.1.173
   NAD + L-Rhamnofuranose <-> H+ + NADH + L-Rhamno-1,4-lactone  (cytosol)
   Genes: OCPOBL_03325 or OCPOBL_27160 or OCPOBL_27470

4. L-fucose:NAD+ 1-oxidoreductase, EC 1.1.1.173
   NAD + L-Fucose <-> H+ + NADH + L-Fucono-1,5-lactone  (cytosol)
   Genes: OCPOBL_03325 or OCPOBL_27160 or OCPOBL_27470

Genes: OCPOBL_13455, OCPOBL_03325, OCPOBL_27160, OCPOBL_27470